Phenylalanine metabolism in Streptococcus pseudopneumoniae IS7493
Subsystem of 1054460.4 (emmamglass/ProbioticsAndWomensHealth), a genome-scale metabolic model of Streptococcus pseudopneumoniae IS7493. It holds 15 reactions and 12 genes.
The model file names no subsystems; reactions are grouped by the subsystem or pathway that their identifiers have in BiGG, VMH, KEGG or MetaCyc, so a group may be only a fragment of its pathway.
The model names genes by KEGG entries, such as bce:BC4378. These are probably homologs, not this organism's own genes.

1. Caffeoyl-CoA O-methyltransferase (rxn33688_c), EC 2.1.1.104
   S-Adenosyl-L-methionine + Caffeoyl-CoA <=> S-Adenosyl-homocysteine + Feruloyl-CoA + H+  (cytosol)
   Genes: bce:BC4378

2. Acetaldehyde Dehydrogenase (Acetylating) (rxn32711_c), EC 1.2.1.10
   NAD + CoA + Acetaldehyde <=> NADH + Acetyl-CoA + H+  (cytosol)
   Genes: std:SPPN_10360

3. 3-oxo-5,6-dehydrosuberyl-CoA thiolase (rxn38535_c), EC 2.3.1.16
   (5Z)-7-carboxy-3-oxohept-5-enoyl-CoA + CoA <=> 5-Carboxy-2-pentenoyl-CoA + Acetyl-CoA  (cytosol)
   Genes: nfa:NFA_41970

4. Succinyl-CoA:acetyl-CoA C-acyltransferase (rxn00598_c), EC 2.3.1.-, 2.3.1.16, 2.3.1.174
   Acetyl-CoA + Succinyl-CoA <=> 3-Oxoadipyl-CoA + CoA  (cytosol)

5. 3-Hydroxyadipyl-Coa Dehydrogenase (rxn37809_c), EC 1.1.1.157, 1.1.1.35
   NAD + (3S)-3-Hydroxyadipyl-CoA <=> 3-Oxoadipyl-CoA + NADH + H+  (cytosol)

6. 2,3-Dehydroadipyl-Coa Hydratase (rxn37816_c), EC 4.2.1.17
   (3S)-3-Hydroxyadipyl-CoA <=> H2O + 5-Carboxy-2-pentenoyl-CoA  (cytosol)
   Genes: dex:HWD60_13890

7. 2-(1,2-Epoxy-1,2-Dihydrophenyl)Acetyl-Coa Isomerase (rxn16678_c), EC 5.3.3.18
   2-Oxepin-2(3H)-ylideneacetyl-CoA => 2-(1,2-Epoxy-1,2-dihydrophenyl)acetyl-CoA  (cytosol)
   Genes: nfa:NFA_41970

8. Phenylalanine Transaminase (rxn38254_c), EC 2.6.1.1, 2.6.1.5, 2.6.1.57
   L-Glutamate + Phenylpyruvate <=> 2-Oxoglutarate + L-Phenylalanine  (cytosol)
   Genes: mdv:C5Q96_00430

9. L-Phenylalanine:Oxygen Oxidoreductase (Decarboxylating) (rxn32630_c), EC 1.11.1.21, 1.11.1.7, 1.13.12.9
   O2 + L-Phenylalanine => H2O + CO2 + 2-Phenylacetamide  (cytosol)

10. 2-phenylacetamide amidohydrolase (rxn32389_c), EC 3.5.1.4
   2-Phenylacetamide + H2O + H+ <=> NH3 + PACT  (cytosol)
   Genes: vei:Veis_0353 or lagg:B0E33_10030 or fbt:D770_25305

11. Phenylacetate-Coa Ligase (rxn30045_c), EC 6.2.1.30
   PACT + ATP + CoA => Phenylacetyl-CoA + PPi + AMP + 2 H+  (cytosol)
   Genes: dwd:DSCW_47150 or dba:Dbac_1405

12. R09840 (rxn16681_c), EC 3.1.2.-
   H2O + Phenylacetyl-CoA => 2-phenylacetate + CoA + H+  (cytosol)
   Genes: euc:EC1_17990

13. Phenylacetyl-Coa:Oxygen Oxidoreductase (1,2-Epoxidizing) (rxn16679_c), EC 1.14.13.149
   NADPH + O2 + H+ + Phenylacetyl-CoA => H2O + NADP + 2-(1,2-Epoxy-1,2-dihydrophenyl)acetyl-CoA  (cytosol)
   Genes: afq:AFA_11855

14. L-Phenylalanine Ammonia-Lyase (Trans-Cinnamate-Forming) (rxn00495_c), EC 4.3.1.24, 4.3.1.25, 4.3.1.5
   L-Phenylalanine => (E)-Cinnamate + NH3  (cytosol)

15. R01426 (rxn31419_c)
   NADH + Acetate + 2 H+ + Benzoate <=> 2 H2O + NAD + (E)-Cinnamate  (cytosol)

Genes: bce:BC4378, std:SPPN_10360, dwd:DSCW_47150, dba:Dbac_1405, vei:Veis_0353, lagg:B0E33_10030, fbt:D770_25305, nfa:NFA_41970, euc:EC1_17990, afq:AFA_11855, dex:HWD60_13890, mdv:C5Q96_00430